2702.516 (emmamglass/bacterialvaginosis_interactions): Purine metabolism
Organism: Gardnerella vaginalis
63 reactions and 52 genes.
The model file names no subsystems; reactions are grouped by the subsystem or pathway that their identifiers have in BiGG, VMH, KEGG or MetaCyc, so a group may be only a fragment of its pathway.
The model names genes by KEGG entries, such as gva:HMPREF0424_0177. These are probably homologs, not this organism's own genes.

1. 2'-Deoxyguanosine 5'-diphosphate:oxidized-thioredoxin (rxn30429_c), EC 1.17.4.1
   GDP + trdrd ⇌ dGDP + H2O + trdox  (cytosol)
   Genes: gva:HMPREF0424_0177 or kcr:Kcr_0134 or gvg:HMPREF0421_21333

2. Dgmp Phosphotransferase (rxn32939_c), EC 2.7.4.12, 2.7.4.8
   ATP + H+ + dGMP ⇌ ADP + dGDP  (cytosol)
   Genes: gva:HMPREF0424_0915

3. dATP:pyruvate O2-phosphotransferase (rxn35430_c), EC 2.7.1.40
   Phosphoenolpyruvate + H+ + dGDP ⇌ Pyruvate + dGTP  (cytosol)
   Genes: gva:HMPREF0424_0607

4. GTP:pyruvate 2-O-phosphotransferase (rxn35442_c), EC 2.7.1.40
   GDP + Phosphoenolpyruvate + H+ ⇌ Pyruvate + GTP  (cytosol)
   Genes: gva:HMPREF0424_0607

5. dATP:pyruvate 2-O-phosphotransferase (rxn35439_c), EC 2.7.1.40
   Phosphoenolpyruvate + H+ + dADP ⇌ dATP + Pyruvate  (cytosol)
   Genes: gva:HMPREF0424_0607

6. 2'-Deoxyguanosine 5'-triphosphate diphosphohydrolase (rxn32974_c), EC 3.6.1.-, 3.6.1.19
   dGTP + H2O → PPi + 2 H+ + dGMP  (cytosol)
   Genes: gva:HMPREF0424_0340 or cst:CLOST_0588

7. 2'-Deoxyguanosine 5'-monophosphate phosphohydrolase (rxn32378_c), EC 3.1.3.5
   dGMP + H2O → Deoxyguanosine + Phosphate  (cytosol)
   Genes: bana:BARAN1_0251

8. dGTP triphosphohydrolase (rxn01352_c), EC 3.1.5.1
   H2O + dGTP ⇌ Triphosphate + Deoxyguanosine + H+  (cytosol)
   Genes: gva:HMPREF0424_1051

9. 2'-Deoxyadenosine 5'-diphosphate:oxidized-thioredoxin (rxn30428_c), EC 1.17.4.1
   ADP + trdrd ⇌ dADP + H2O + trdox  (cytosol)
   Genes: gva:HMPREF0424_0177 or kcr:Kcr_0134 or gvg:HMPREF0421_21333

10. Atp:Damp Phosphotransferase (rxn32473_c), EC 2.7.4.11, 2.7.4.3
   ATP + H+ + dAMP ⇌ ADP + dADP  (cytosol)
   Genes: gva:HMPREF0424_0272

11. Sulfate Adenylyltransferase (rxn33490_c), EC 2.7.7.4
   APS + PPi → Sulfate + ATP  (cytosol)
   Genes: abq:ABAZ39_06030 or gak:X907_0578 or rpe:RPE_1761 or azt:TSH58p_03810 or pmob:HG718_01310

12. Adenylylsulfate Kinase (rxn27688_c), EC 2.7.1.25
   ATP + APS ⇌ 3-phosphoadenylylsulfate + ADP + H+  (cytosol)
   Genes: abq:ABAZ39_06030 or gak:X907_0578 or rpe:RPE_1761 or azt:TSH58p_03810 or pmob:HG718_01310

13. Allantoinase (rxn19141_c), EC 3.5.2.5
   (S)-(+)-allantoin + H2O → Allantoate + H+  (cytosol)
   Genes: gva:HMPREF0424_0775

14. Allantoate deiminase (rxn33359_c), EC 3.5.3.9
   H2O + 2 H+ + Allantoate ⇌ Ureidoglycine + CO2 + NH3  (cytosol)
   Genes: gva:HMPREF0424_0773

15. APS:ATP adenylyltransferase (rxn35431_c), EC 2.7.7.53
   ATP + APS → AppppA + Sulfate + H+  (cytosol)
   Genes: noy:EXE57_16890

16. P1,P4-Bis(5'-Adenosyl)-Tetraphosphate Adenylohydrolase (rxn00133_c), EC 3.6.1.17, 3.6.1.61
   H2O + AppppA ⇌ ATP + AMP + H+  (cytosol)
   Genes: pas:Pars_2202

17. ADP:ATP adenylyltransferase (rxn35428_c), EC 2.7.7.53
   ATP + ADP → Phosphate + H+ + AppppA  (cytosol)
   Genes: noy:EXE57_16890

18. 5'-Nucleotidase (rxn31973_c), EC 3.1.3.5
   H2O + AMP → Adenosine + Phosphate  (cytosol)
   Genes: bana:BARAN1_0251

19. N-Ribosyladenine Ribohydrolase (rxn37586_c), EC 3.2.2.1, 3.2.2.7
   H2O + Adenosine ⇌ Adenine + beta-D-Ribofuranose  (cytosol)
   Genes: gvg:HMPREF0421_21146

20. ADENPRIBOSYLTRAN-RXN (rxn38024_c), EC 2.4.2.7, 2.4.2.8
   Adenine + PRPP → PPi + AMP + H+  (cytosol)
   Genes: gva:HMPREF0424_1133 or gva:HMPREF0424_0834 or syf:Synpcc7942_2454

21. Amp Phosphoribohydrolase (rxn15018_c), EC 3.2.2.4
   H2O + AMP ⇌ alpha-D-Ribose 5-phosphate + Adenine  (cytosol)
   Genes: xpo:XPG1_2741

22. Inosinase (rxn37600_c), EC 3.2.2.1, 3.2.2.2
   H2O + Inosine ⇌ HYXN + beta-D-Ribofuranose  (cytosol)
   Genes: gvg:HMPREF0421_21146

23. Hypoxanthine Phosphoribosyltransferase (rxn32969_c), EC 2.4.2.8
   HYXN + PRPP → PPi + H+ + IMP  (cytosol)
   Genes: gva:HMPREF0424_1133

24. 5'-AMP nucleotidase (rxn30907_c), EC 3.1.3.5, 3.1.3.99
   IMP + H2O ⇌ Inosine + Phosphate  (cytosol)
   Genes: bana:BARAN1_0251

25. ADENYLOSUCCINATE-SYNTHASE-RXN (rxn27686_c), EC 6.3.4.4
   GTP + L-Aspartate + IMP → Adenylosuccinate + Phosphate + GDP + 2 H+  (cytosol)
   Genes: gva:HMPREF0424_0115

26. 6-N-(1,2-dicarboxyethyl)AMP AMP-lyase (rxn27708_c), EC 4.3.2.2
   Adenylosuccinate ⇌ AMP + Fumarate  (cytosol)
   Genes: gva:HMPREF0424_0707

27. 6-N-(1,2-Dicarboxyethyl)Amp Amp-Lyase (rxn35698_c), EC 4.3.2.2
   SAICAR ⇌ Fumarate + AICAR  (cytosol)
   Genes: gva:HMPREF0424_0707

28. 10-Formyltetrahydrofolate:5'-phosphoribosyl-5-amino-4- (rxn27692_c), EC 2.1.2.3
   AICAR + 10-Formyltetrahydrofolate ⇌ FAICAR + Tetrahydrofolate  (cytosol)
   Genes: gva:HMPREF0424_0832

29. Phosphoribosylglycinamide Formyltransferase (rxn32750_c), EC 2.1.2.2
   10-Formyltetrahydrofolate + GAR ⇌ H+ + Tetrahydrofolate + N-Formyl-GAR  (cytosol)
   Genes: gva:HMPREF0424_1029

30. Phosphoribosylformylglycinamidine Synthase (rxn32174_c), EC 6.3.5.3
   H2O + ATP + L-Glutamine + N-Formyl-GAR → ADP + Phosphate + L-Glutamate + H+ + 5'-Phosphoribosylformylglycinamidine  (cytosol)
   Genes: gva:HMPREF0424_1031

31. Phosphoribosylformylglycinamidine Cyclo-Ligase (rxn32851_c), EC 6.3.3.1
   5'-Phosphoribosylformylglycinamidine + ATP ⇌ ADP + AIR + Phosphate + H+  (cytosol)
   Genes: erm:EYR00_11420 or gva:HMPREF0424_1033

32. 5-Amino-1-(5-Phospho-D-Ribosyl)Imidazole:Carbon-Dioxide Ligase (Adp-Forming) (rxn05114_c), EC 6.3.4.18
   ATP + H2CO3 + AIR → 5-phosphoribosyl-5-carboxyaminoimidazole + ADP + Phosphate + 2 H+  (cytosol)
   Genes: gva:HMPREF0424_1039

33. IMP 1,2-hydrolase (decyclizing) (rxn30710_c), EC 2.1.2.3, 3.5.4.10
   FAICAR → H2O + IMP  (cytosol)
   Genes: gva:HMPREF0424_0832

34. IMP dehydrogenase (rxn27944_c), EC 1.1.1.205
   H2O + NAD + IMP ⇌ NADH + H+ + XMP  (cytosol)
   Genes: gva:HMPREF0424_0814 or gva:HMPREF0424_1082

35. Xanthosine 5'-Phosphate Phosphohydrolase (rxn33762_c), EC 3.1.3.5
   XMP + H2O → Xanthosine + Phosphate  (cytosol)
   Genes: bana:BARAN1_0251

36. RXN0-363 (rxn32246_c), EC 3.2.2.1, 3.2.2.8
   H2O + Xanthosine ⇌ D-Ribose + XAN  (cytosol)
   Genes: gvg:HMPREF0421_21146

37. Xmp:Pyrophosphate Phosphoribosyltransferase (rxn33365_c), EC 2.4.2.22, 2.4.2.8
   XAN + PRPP → PPi + H+ + XMP  (cytosol)
   Genes: gva:HMPREF0424_1133 or gva:HMPREF0424_0364

38. Gmp Synthetase (rxn27919_c), EC 6.3.4.1, 6.3.5.2
   ATP + NH3 + XMP → PPi + AMP + 3 H+ + GMP  (cytosol)
   Genes: gva:HMPREF0424_0626

39. 5'-AMP nucleotidase (rxn30908_c), EC 3.1.3.5
   GMP + H2O ⇌ Guanosine + Phosphate  (cytosol)
   Genes: bana:BARAN1_0251

40. Guanosine ribohydrolase (rxn15229_c), EC 3.2.2.1
   H2O + Guanosine ⇌ Guanine + beta-D-Ribofuranose  (cytosol)
   Genes: gvg:HMPREF0421_21146

41. Diphosphate 5-Phospho-Alpha-D-Ribosyltransferase (rxn32386_c), EC 2.4.2.22, 2.4.2.7, 2.4.2.8
   Guanine + PRPP → PPi + H+ + GMP  (cytosol)
   Genes: gva:HMPREF0424_1133 or gva:HMPREF0424_0834 or syf:Synpcc7942_2454 or gva:HMPREF0424_0364

42. Guanylate Kinase (rxn32176_c), EC 2.7.4.8
   ATP + H+ + GMP ⇌ ADP + GDP  (cytosol)
   Genes: gva:HMPREF0424_0915

43. Guanine Deaminase (rxn33256_c), EC 3.5.4.3
   H2O + H+ + Guanine → NH3 + XAN  (cytosol)
   Genes: rru:Rru_A0650

44. GMP synthase (rxn38134_c), EC 6.3.5.2
   H2O + ATP + L-Glutamine + XMP → PPi + AMP + L-Glutamate + 3 H+ + GMP  (cytosol)
   Genes: gva:HMPREF0424_0626

45. 2'-Deoxyadenosine 5'-monophosphate phosphohydrolase (rxn33474_c), EC 3.1.3.5
   dAMP + H2O → Deoxyadenosine + Phosphate  (cytosol)
   Genes: bana:BARAN1_0251

46. 2'-Deoxyinosine-5'-triphosphate pyrophosphohydrolase (rxn02518_c), EC 3.6.1.-, 3.6.1.19
   dITP + H2O → dIMP + PPi + 2 H+  (cytosol)
   Genes: gva:HMPREF0424_0340 or cst:CLOST_0588

47. GTP diphosphohydrolase (diphosphate-forming) (rxn33568_c), EC 3.6.1.19, 3.6.1.8
   H2O + GTP → PPi + 2 H+ + GMP  (cytosol)
   Genes: gva:HMPREF0424_0340 or cst:CLOST_0588

48. Inosine 5'-triphosphate pyrophosphohydrolase (rxn32148_c), EC 3.6.1.-, 3.6.1.19, 3.6.1.8
   ITP + H2O → PPi + 2 H+ + IMP  (cytosol)
   Genes: gva:HMPREF0424_0340 or cst:CLOST_0588

49. Adenylate Cyclase, Nucleus (rxn35429_c), EC 4.6.1.1
   ATP → cAMP + PPi + H+  (cytosol)
   Genes: aba:Acid345_2395 or arp:NIES39_A07050 or ter:Tery_3412 or lfs:HFV01_24045

50. Guanylate Cyclase, Nucleus (rxn35443_c), EC 4.6.1.1, 4.6.1.2
   GTP → cGMP + PPi + H+  (cytosol)
   Genes: aba:Acid345_2395 or arp:NIES39_A07050 or ter:Tery_3412 or lfs:HFV01_24045

51. P1,P4-Bis(5'-nucleosyl)-tetraphosphate nucleotidohydrolase (rxn02020_c), EC 3.6.1.17
   XppppX + H2O → H+ + XMP + XTP  (cytosol)
   Genes: pas:Pars_2202

52. XTP pyrophosphohydrolase (rxn01962_c), EC 3.6.1.-, 3.6.1.19, 3.6.1.66
   XTP + H2O → PPi + 2 H+ + XMP  (cytosol)
   Genes: gva:HMPREF0424_0340 or cst:CLOST_0588

53. Bis(5'-Nucleosyl)-Tetraphosphatase (Asymmetrical) (rxn32324_c), EC 3.6.1.17
   GppppG + H2O → GTP + H+ + GMP  (cytosol)
   Genes: pas:Pars_2202

54. Glutamine Ribosylpyrophosphate 5-Phosphate Amidotransferase (rxn28100_c), EC 2.4.2.14
   H2O + L-Glutamine + PRPP → 5-Phosphoribosylamine + PPi + L-Glutamate + H+  (cytosol)
   Genes: gva:HMPREF0424_1032

55. Phosphoribosylglycinamide Synthetase (rxn27916_c), EC 6.3.4.13
   ATP + Glycine + 5-Phosphoribosylamine → ADP + Phosphate + H+ + GAR  (cytosol)
   Genes: gva:HMPREF0424_1034

56. Adenylokinase (rxn27685_c), EC 2.7.4.3
   ATP + AMP + H+ ⇌ 2 ADP  (cytosol)
   Genes: gva:HMPREF0424_0272

57. Phosphoribosylaminoimidazole-Succinocarboxamide Synthetase (rxn37546_c), EC 6.3.2.6
   5'-Phosphoribosyl-4-carboxy-5-aminoimidazole + ATP + L-Aspartate → SAICAR + ADP + Phosphate + 2 H+  (cytosol)
   Genes: gva:HMPREF0424_1030

58. 3.6.4.9-RXN (rxn38233_c), EC 3.6.1.15, 3.6.1.3, 3.6.1.5
   H2O + ATP → ADP + Phosphate + H+  (cytosol)
   Genes: opr:Ocepr_0567 or cmq:B840_02390 or cki:Calkr_2296 or sta:STHERM_c14920

59. Gtp Diphosphokinase (rxn33193_c), EC 2.7.6.5
   ATP + GTP ⇌ Guanosine 5'-triphosphate,3'-diphosphate + AMP + 2 H+  (cytosol)
   Genes: gva:HMPREF0424_1091 or gva:HMPREF0424_0704

60. Guanosine-5'-Triphosphate,3'-Diphosphate Pyrophosphatase (rxn33412_c), EC 3.6.1.11, 3.6.1.40
   H2O + Guanosine 5'-triphosphate,3'-diphosphate → Guanosine 3',5'-bis(diphosphate) + Phosphate + H+  (cytosol)
   Genes: gva:HMPREF0424_0667

61. Guanosine-3',5'-bis(diphosphate) 3'-pyrophosphohydrolase (rxn33062_c), EC 3.1.7.2
   H2O + Guanosine 3',5'-bis(diphosphate) → PPi + GDP  (cytosol)
   Genes: gva:HMPREF0424_0704

62. 1-(5'-Phosphoribosyl)-5-Amino-4-Imidazolecarboxamide:Pyrophosphate Phosphoribosyltransferase (rxn03039_c), EC 2.4.2.7
   5-Amino-4-imidazolecarboxyamide + PRPP → AICAR + PPi + H+  (cytosol)
   Genes: gva:HMPREF0424_0834 or syf:Synpcc7942_2454

63. 5-carboxyamino-1-(5-phospho-D-ribosyl)imidazole carboxymutase (rxn05115_c), EC 5.4.99.18
   5'-Phosphoribosyl-4-carboxy-5-aminoimidazole → H+ + 5-phosphoribosyl-5-carboxyaminoimidazole  (cytosol)
   Genes: gva:HMPREF0424_1038